blankName (saracardoso/Metabolic_Models): Transport reactions (part 7 of 20)
Organism: Homo sapiens
4034 reactions and 586 genes.

1066. MAR05665
   Na+ [extracellular] + serine [cytosol] + tryptophan [extracellular] => Na+ [cytosol] + serine [extracellular] + tryptophan [cytosol]
   Genes: SLC7A6 or SLC7A5
   Evidence: PMID 14770309, 14770310

1067. MAR05638
   Na+ [extracellular] + serine [extracellular] + tyrosine [cytosol] => Na+ [cytosol] + serine [cytosol] + tyrosine [extracellular]
   Genes: SLC7A6 or SLC7A5
   Evidence: PMID 14770309, 14770310

1068. MAR05695
   Na+ [extracellular] + serine [cytosol] + tyrosine [extracellular] => Na+ [cytosol] + serine [extracellular] + tyrosine [cytosol]
   Genes: SLC7A6
   Evidence: PMID 14770309, 14770310

1069. MAR05641
   Na+ [extracellular] + proline [cytosol] + serine [extracellular] => Na+ [cytosol] + proline [extracellular] + serine [cytosol]
   Genes: SLC7A6 or SLC7A5
   Evidence: PMID 14770309, 14770310

1070. MAR05527
   proline [cytosol] + tryptophan [extracellular] <=> proline [extracellular] + tryptophan [cytosol]
   Genes: SLC7A5 or ABCA1
   Evidence: PMID 14770309, 14770310

1071. MAR05544
   proline [cytosol] + tyrosine [extracellular] <=> proline [extracellular] + tyrosine [cytosol]
   Genes: SLC7A5
   Evidence: PMID 14770309, 14770310

1072. MAR05564
   proline [cytosol] + valine [extracellular] <=> proline [extracellular] + valine [cytosol]
   Genes: SLC7A5
   Evidence: PMID 14770309, 14770310

1073. MAR05565
   proline [cytosol] + threonine [extracellular] <=> proline [extracellular] + threonine [cytosol]
   Genes: SLC7A5
   Evidence: PMID 14770309, 14770310

1074. MAR05740
   Na+ [extracellular] + proline [extracellular] + serine [cytosol] => Na+ [cytosol] + proline [cytosol] + serine [extracellular]
   Genes: SLC7A6
   Evidence: PMID 14770309, 14770310

1075. MAR05671
   Na+ [extracellular] + proline [cytosol] + tryptophan [extracellular] => Na+ [cytosol] + proline [extracellular] + tryptophan [cytosol]
   Genes: SLC7A6 or SLC7A5
   Evidence: PMID 14770309, 14770310

1076. MAR05742
   Na+ [extracellular] + proline [extracellular] + tryptophan [cytosol] => Na+ [cytosol] + proline [cytosol] + tryptophan [extracellular]
   Genes: SLC7A6
   Evidence: PMID 14770309, 14770310

1077. MAR05701
   Na+ [extracellular] + proline [cytosol] + tyrosine [extracellular] => Na+ [cytosol] + proline [extracellular] + tyrosine [cytosol]
   Genes: SLC7A6
   Evidence: PMID 14770309, 14770310

1078. MAR05744
   Na+ [extracellular] + proline [extracellular] + tyrosine [cytosol] => Na+ [cytosol] + proline [cytosol] + tyrosine [extracellular]
   Genes: SLC7A6
   Evidence: PMID 14770309, 14770310

1079. MAR05777
   Na+ [extracellular] + proline [cytosol] + valine [extracellular] => Na+ [cytosol] + proline [extracellular] + valine [cytosol]
   Genes: SLC7A6
   Evidence: PMID 14770309, 14770310

1080. MAR05748
   Na+ [extracellular] + proline [extracellular] + valine [cytosol] => Na+ [cytosol] + proline [cytosol] + valine [extracellular]
   Genes: SLC7A6
   Evidence: PMID 14770309, 14770310

1081. MAR05792
   Na+ [extracellular] + proline [cytosol] + threonine [extracellular] => Na+ [cytosol] + proline [extracellular] + threonine [cytosol]
   Genes: SLC7A6
   Evidence: PMID 14770309, 14770310

1082. MAR05749
   Na+ [extracellular] + proline [extracellular] + threonine [cytosol] => Na+ [cytosol] + proline [cytosol] + threonine [extracellular]
   Genes: SLC7A6
   Evidence: PMID 14770309, 14770310

1083. MAR05917
   lysine [extracellular] + proline [cytosol] => lysine [cytosol] + proline [extracellular]
   Genes: SLC7A9 and SLC7A6 and SLC3A1
   Evidence: PMID 14770309, 14770310 Closed in the default model.

1084. MAR05877
   lysine [cytosol] + Na+ [extracellular] + proline [extracellular] => lysine [extracellular] + Na+ [cytosol] + proline [cytosol]
   Genes: SLC7A6
   Evidence: PMID 14770309, 14770310

1085. MAR05919
   lysine [extracellular] + valine [cytosol] => lysine [cytosol] + valine [extracellular]
   Genes: SLC7A9 and SLC7A6 and SLC3A1
   Evidence: PMID 14770309, 14770310 Closed in the default model.

1086. MAR05887
   lysine [cytosol] + Na+ [extracellular] + valine [extracellular] => lysine [extracellular] + Na+ [cytosol] + valine [cytosol]
   Genes: SLC7A6
   Evidence: PMID 14770309, 14770310

1087. MAR05920
   lysine [extracellular] + threonine [cytosol] => lysine [cytosol] + threonine [extracellular]
   Genes: SLC7A9 and SLC7A6 and SLC3A1
   Evidence: PMID 14770309, 14770310 Closed in the default model.

1088. MAR05892
   lysine [cytosol] + Na+ [extracellular] + threonine [extracellular] => lysine [extracellular] + Na+ [cytosol] + threonine [cytosol]
   Genes: SLC7A6
   Evidence: PMID 14770309, 14770310

1089. MAR08917
   lysine [extracellular] + Na+ [extracellular] => lysine [cytosol] + Na+ [cytosol]
   Genes: SLC22A5 or SLC6A14 Closed in the default model.

1090. MAR06302
   lysine [cytosol] + ornithine [mitochondria] + H+ [inner mitochondria] => H+ [mitochondria] + lysine [mitochondria] + ornithine [cytosol]
   Genes: SLC25A15 or SLC25A2
   Evidence: PMID 14598172 Closed in the default model.

1091. MAR06301
   lysine [mitochondria] + ornithine [cytosol] + H+ [inner mitochondria] => H+ [mitochondria] + lysine [cytosol] + ornithine [mitochondria]
   Genes: SLC25A15 or SLC25A2
   Evidence: PMID 14598172 Closed in the default model.

1092. MAR08016
   lysine [cytosol] => lysine [peroxisome]

1093. MAR08918
   lysine [cytosol] <=> lysine [nucleus]

1094. MAR05105
   H+ [cytosol] + ornithine [mitochondria] => H+ [mitochondria] + ornithine [cytosol]
   Genes: SLC25A15 or SLC25A2
   Evidence: PMID 14598172, 8132483 Closed in the default model.

1095. MAR05864
   Na+ [extracellular] + ornithine [cytosol] + tyrosine [extracellular] => Na+ [cytosol] + ornithine [extracellular] + tyrosine [cytosol]
   Genes: SLC7A6
   Evidence: PMID 14770309, 14770310

1096. MAR05944
   ornithine [extracellular] + tryptophan [cytosol] => ornithine [cytosol] + tryptophan [extracellular]
   Genes: SLC7A9 and SLC7A6 and SLC3A1
   Evidence: PMID 14770309, 14770310 Closed in the default model.

1097. MAR05879
   Na+ [extracellular] + ornithine [cytosol] + proline [extracellular] => Na+ [cytosol] + ornithine [extracellular] + proline [cytosol]
   Genes: SLC7A6
   Evidence: PMID 14770309, 14770310

1098. MAR05945
   ornithine [extracellular] + phenylalanine [cytosol] => ornithine [cytosol] + phenylalanine [extracellular]
   Genes: SLC7A9 and SLC7A6 and SLC3A1
   Evidence: PMID 14770309, 14770310 Closed in the default model.

1099. MAR05889
   Na+ [extracellular] + ornithine [cytosol] + valine [extracellular] => Na+ [cytosol] + ornithine [extracellular] + valine [cytosol]
   Genes: SLC7A6
   Evidence: PMID 14770309, 14770310

1100. MAR05946
   ornithine [extracellular] + tyrosine [cytosol] => ornithine [cytosol] + tyrosine [extracellular]
   Genes: SLC7A9 and SLC7A6 and SLC3A1
   Evidence: PMID 14770309, 14770310 Closed in the default model.

1101. MAR05894
   Na+ [extracellular] + ornithine [cytosol] + threonine [extracellular] => Na+ [cytosol] + ornithine [extracellular] + threonine [cytosol]
   Genes: SLC7A6
   Evidence: PMID 14770309, 14770310

1102. MAR05949
   ornithine [extracellular] + proline [cytosol] => ornithine [cytosol] + proline [extracellular]
   Genes: SLC7A9 and SLC7A6 and SLC3A1
   Evidence: PMID 14770309, 14770310 Closed in the default model.

1103. MAR06373
   H+ [extracellular] + proline [extracellular] => H+ [cytosol] + proline [cytosol]
   Genes: SLC36A1 or SLC36A4 or SLC36A3 or SLC36A2
   Evidence: PMID 12748860 Closed in the default model.

1104. MAR04963
   glutamate [mitochondria] + proline [cytosol] => glutamate [cytosol] + proline [mitochondria]
   Evidence: PMID 11004451, 8898903 Closed in the default model.

1105. MAR04931
   cystine [extracellular] + glutamate [cytosol] => cystine [cytosol] + glutamate [extracellular]
   Genes: SLC7A11 and SLC3A2
   Evidence: PMID 14770309, 14770310

1106. MAR04932
   glutamate [extracellular] + H+ [extracellular] + K+ [cytosol] + 3 Na+ [extracellular] => glutamate [cytosol] + H+ [cytosol] + K+ [extracellular] + 3 Na+ [cytosol]
   Genes: SLC1A3 or SLC1A6 or SLC1A1 or SLC1A2 or SLC1A7
   Evidence: PMID 14530974 Closed in the default model.

1107. MAR05332
   ATP [cytosol] + glutamate [cytosol] + H2O [cytosol] => ADP [cytosol] + glutamate [extracellular] + H+ [cytosol] + Pi [cytosol]
   Genes: SLC17A6 or SLC17A7 or SLC17A8 Closed in the default model.

1108. MAR05330
   glutamate [extracellular] + Na+ [extracellular] => glutamate [cytosol] + Na+ [cytosol]
   Genes: SLC1A3 or SLC1A6 or SLC1A1 or SLC1A2 or SLC1A7 or SLC6A19 or SLC25A20
   Evidence: PMID 10823827 Closed in the default model.

1109. MAR03825
   aspartate [mitochondria] + glutamate [cytosol] + H+ [inner mitochondria] => aspartate [cytosol] + glutamate [mitochondria] + H+ [mitochondria]
   Genes: SLC25A13 or SLC25A12
   Evidence: PMID 14598172, 18406340

1110. MAR09737
   aspartate [cytosol] => aspartate [extracellular] Closed in the default model.

1111. MAR05328
   aspartate [extracellular] + Na+ [extracellular] => aspartate [cytosol] + Na+ [cytosol]
   Genes: SLC1A3 or SLC1A6 or SLC1A1 or SLC1A2 or SLC25A20
   Evidence: PMID 10823827 Closed in the default model.

1112. MAR03863
   3-sulfinoalanine [cytosol] + aspartate [mitochondria] <=> 3-sulfinoalanine [mitochondria] + aspartate [cytosol]
   Genes: SLC25A13 or SLC25A12

1113. MAR03864
   3-sulfinoalanine [mitochondria] + glutamate [cytosol] + H+ [inner mitochondria] => 3-sulfinoalanine [cytosol] + glutamate [mitochondria] + H+ [mitochondria]
   Genes: SLC25A13 or SLC25A12

1114. MAR05447
   aspartate [extracellular] + H+ [extracellular] + K+ [cytosol] + 3 Na+ [extracellular] => aspartate [cytosol] + H+ [cytosol] + K+ [extracellular] + 3 Na+ [cytosol]
   Genes: SLC1A3 or SLC1A6 or SLC1A1 or SLC1A2 or SLC1A7
   Evidence: PMID 14530974 Closed in the default model.

1115. Aspartate Intake by System Asct-1 Transporter
   aspartate [extracellular] + Na+ [extracellular] + proline [cytosol] => aspartate [cytosol] + Na+ [cytosol] + proline [extracellular]
   Genes: SLC1A4
   Evidence: PMID 14502423, 11824937

1116. MAR08938
   2 Na+ [extracellular] + proline [extracellular] => 2 Na+ [cytosol] + proline [cytosol]
   Genes: SLC6A7 Closed in the default model.

1117. MAR05125
   proline [cytosol] + H+ [inner mitochondria] => H+ [mitochondria] + proline [mitochondria]
   Evidence: PMID 11004451 Closed in the default model.

1118. MAR05126
   proline [mitochondria] + H+ [inner mitochondria] => H+ [mitochondria] + proline [cytosol] Closed in the default model.

1119. Transport of L-Proline   via Proton Symport, Reversible, Lysosomal, EC 1.14.11.2
   H+ [lysosome] + proline [lysosome] <=> H+ [cytosol] + proline [cytosol]
   Genes: SLC36A1
   Evidence: PMID 11390972, 11959859

1120. Transport of L-Proline, Mitochondrial, EC 1.5.99.8
   proline [cytosol] => proline [mitochondria] Closed in the default model.

1121. Glutamate Intake by System Asct-1 Transporter
   glutamate [extracellular] + Na+ [extracellular] + proline [cytosol] => glutamate [cytosol] + Na+ [cytosol] + proline [extracellular]
   Genes: SLC1A4
   Evidence: PMID 14502423, 11824937

1122. MAR05122
   glutamate [cytosol] + H+ [cytosol] => glutamate [mitochondria] + H+ [mitochondria]
   Genes: SLC25A22 or SLC25A18
   Evidence: PMID 14598172, 8132483 Closed in the default model.

1123. MAR08888
   glutamate [cytosol] <=> glutamate [endoplasmic reticulum]

1124. Orotate-Glutamate Antiport, EC 3.1.1.31
   glutamate [cytosol] + orotate [extracellular] <=> glutamate [extracellular] + orotate [cytosol]
   Genes: SLC22A7

1125. Glutamate Transport by B0At3
   chloride [extracellular] + glutamate [extracellular] + Na+ [extracellular] => chloride [cytosol] + glutamate [cytosol] + Na+ [cytosol]
   Genes: CLTRN and SLC6A18 Closed in the default model.

1126. MAR04875
   orotate [cytosol] => orotate [extracellular]
   Evidence: PMID 7419607 Closed in the default model.

1127. Orotate Transporter
   H+ [extracellular] + orotate [extracellular] => H+ [cytosol] + orotate [cytosol]
   Evidence: PMID 21749716 Closed in the default model.

1128. MAR09617
   chloride [extracellular] + Na+ [extracellular] + proline [extracellular] => chloride [cytosol] + Na+ [cytosol] + proline [cytosol]
   Genes: SLC6A7 Closed in the default model.

1129. Transport of L-Proline by the Apical Imino Amino Acid Transporters
   chloride [extracellular] + 2 Na+ [extracellular] + proline [extracellular] => chloride [cytosol] + 2 Na+ [cytosol] + proline [cytosol]
   Genes: CLTRN and SLC6A20
   Evidence: PMID 19657969, 15632147, 18195088, 18400692 Closed in the default model.

1130. MAR05951
   ornithine [extracellular] + valine [cytosol] => ornithine [cytosol] + valine [extracellular]
   Genes: SLC7A9 and SLC7A6 and SLC3A1
   Evidence: PMID 14770309, 14770310 Closed in the default model.

1131. MAR05314
   Na+ [extracellular] + valine [extracellular] => Na+ [cytosol] + valine [cytosol]
   Genes: SLC6A15 or SLC6A19 or SLC6A14
   Evidence: PMID 12930836, 17322374 Closed in the default model.

1132. MAR05089
   valine [cytosol] => valine [extracellular]
   Genes: (SLC7A8 and SLC3A2) or SLC7A2 or SLC7A5 or SLC36A1 or SLC7A1 or SLC43A1 or SLC7A7 or SLC7A3 or SLC43A2
   Evidence: PMID 12930836, 16288981, 911815, 10049700, 10574970, 11389679, 11557028, 11564694, 12824232, 14574404 Closed in the default model.

1133. MAR05529
   tryptophan [cytosol] + valine [extracellular] <=> tryptophan [extracellular] + valine [cytosol]
   Genes: SLC7A5 or ABCA1
   Evidence: PMID 14770309, 14770310

1134. MAR05317
   Na+ [extracellular] + tryptophan [extracellular] => Na+ [cytosol] + tryptophan [cytosol]
   Genes: SLC6A19 or SLC6A14 Closed in the default model.

1135. MAR05080
   tryptophan [cytosol] => tryptophan [extracellular]
   Genes: (SLC7A8 and SLC3A2) or SLC7A2 or SLC7A5 or SLC16A10 or SLC36A1 or SLC7A1 or SLC43A1 or SLC7A7 or SLC7A3 or SLC43A2
   Evidence: PMID 12930836, 16288981, 911815, 10049700, 10574970, 11389679, 11557028, 11564694, 12824232, 14574404 Closed in the default model.

1136. MAR05524
   tryptophan [cytosol] + tyrosine [extracellular] <=> tryptophan [extracellular] + tyrosine [cytosol]
   Genes: SLC7A5
   Evidence: PMID 14770309, 14770310

1137. MAR05530
   threonine [cytosol] + tryptophan [extracellular] <=> threonine [extracellular] + tryptophan [cytosol]
   Genes: SLC7A5 or ABCA1
   Evidence: PMID 14770309, 14770310

1138. MAR05091
   threonine [extracellular] => threonine [cytosol]
   Genes: (SLC7A8 and SLC3A2) or SLC7A2 or SLC7A5 or SLC36A1 or SLC7A10 or SLC7A1 or SLC43A1 or SLC7A7 or SLC7A3 or SLC43A2
   Evidence: PMID 12930836, 16288981, 911815, 10049700, 10574970, 11389679, 11557028, 11564694, 12824232, 14574404 Closed in the default model.

1139. MAR05547
   threonine [cytosol] + tyrosine [extracellular] => threonine [extracellular] + tyrosine [cytosol]
   Genes: SLC7A5 or SLC4A5
   Evidence: PMID 14770309, 14770310 Closed in the default model.

1140. MAR05326
   Na+ [extracellular] + threonine [extracellular] => Na+ [cytosol] + threonine [cytosol]
   Genes: SLC6A15 or SLC38A1 or SLC38A2 or SLC38A4 or SLC6A14
   Evidence: PMID 12845534, 10823827, 11452978, 15632147 Closed in the default model.

1141. MAR05572
   threonine [cytosol] + valine [extracellular] <=> threonine [extracellular] + valine [cytosol]
   Genes: SLC7A5
   Evidence: PMID 14770309, 14770310

1142. MAR05785
   Na+ [extracellular] + serine [cytosol] + threonine [extracellular] => Na+ [cytosol] + serine [extracellular] + threonine [cytosol]
   Genes: SLC7A6 or SLC1A5 or SLC1A4
   Evidence: PMID 14770309, 14770310

1143. MAR05643
   Na+ [extracellular] + serine [extracellular] + valine [cytosol] => Na+ [cytosol] + serine [cytosol] + valine [extracellular]
   Genes: SLC7A6 or SLC7A5
   Evidence: PMID 14770309, 14770310

1144. MAR05770
   Na+ [extracellular] + serine [cytosol] + valine [extracellular] => Na+ [cytosol] + serine [extracellular] + valine [cytosol]
   Genes: SLC7A6
   Evidence: PMID 14770309, 14770310

1145. MAR05644
   Na+ [extracellular] + serine [extracellular] + threonine [cytosol] => Na+ [cytosol] + serine [cytosol] + threonine [extracellular]
   Genes: SLC7A6 or SLC1A5 or SLC1A4
   Evidence: PMID 14770309, 14770310

1146. MAR08687
   cystine [extracellular] + serine [cytosol] => cystine [cytosol] + serine [extracellular]
   Genes: SLC7A9 and SLC7A6 and SLC3A1 Closed in the default model.

1147. MAR06374
   H+ [extracellular] + serine [extracellular] => H+ [cytosol] + serine [cytosol]
   Genes: SLC36A1 or SLC36A4 or SLC36A3 or SLC36A2
   Evidence: PMID 12748860 Closed in the default model.

1148. MAR05114
   serine [cytosol] => serine [mitochondria]
   Genes: SFXN1 or SFXN3
   Evidence: PMID 30442778

1149. MAR04468
   serine [cytosol] => serine [peroxisome] Closed in the default model.

1150. MAR06375
   Na+ [extracellular] + serine [extracellular] => Na+ [cytosol] + serine [cytosol]
   Genes: SLC6A15 or SLC38A1 or SLC38A2 or SLC38A4 or SLC6A19 or SLC6A14
   Evidence: PMID 12845534, 10823827, 11452978, 15632147 Closed in the default model.

1151. MAR06381
   H+ [cytosol] + Na+ [extracellular] + serine [extracellular] => H+ [extracellular] + Na+ [cytosol] + serine [cytosol]
   Genes: SLC38A5 or SLC38A1 or SLC38A2 or SLC38A4 or SLC6A14
   Evidence: PMID 12845534 Closed in the default model.

1152. MAR08735
   H+ [cytosol] + 2 Na+ [extracellular] + serine [extracellular] => H+ [extracellular] + 2 Na+ [cytosol] + serine [cytosol]
   Genes: SLC38A5

1153. MAR09600
   chloride [extracellular] + 2 Na+ [extracellular] + serine [extracellular] => chloride [cytosol] + 2 Na+ [cytosol] + serine [cytosol]
   Genes: SLC6A9 or SLC6A14 Closed in the default model.

1154. Serine Transport by B0At3
   chloride [extracellular] + Na+ [extracellular] + serine [extracellular] => chloride [cytosol] + Na+ [cytosol] + serine [cytosol]
   Genes: CLTRN and SLC6A18 Closed in the default model.

1155. MAR05787
   Na+ [extracellular] + threonine [extracellular] + tryptophan [cytosol] => Na+ [cytosol] + threonine [cytosol] + tryptophan [extracellular]
   Genes: SLC7A6
   Evidence: PMID 14770309, 14770310

1156. MAR05674
   Na+ [extracellular] + threonine [cytosol] + tryptophan [extracellular] => Na+ [cytosol] + threonine [extracellular] + tryptophan [cytosol]
   Genes: SLC7A6 or SLC7A5
   Evidence: PMID 14770309, 14770310

1157. MAR05789
   Na+ [extracellular] + threonine [extracellular] + tyrosine [cytosol] => Na+ [cytosol] + threonine [cytosol] + tyrosine [extracellular]
   Genes: SLC7A6
   Evidence: PMID 14770309, 14770310

1158. MAR05704
   Na+ [extracellular] + threonine [cytosol] + tyrosine [extracellular] => Na+ [cytosol] + threonine [extracellular] + tyrosine [cytosol]
   Genes: SLC7A6
   Evidence: PMID 14770309, 14770310

1159. MAR05794
   Na+ [extracellular] + threonine [extracellular] + valine [cytosol] => Na+ [cytosol] + threonine [cytosol] + valine [extracellular]
   Genes: SLC7A6
   Evidence: PMID 14770309, 14770310

1160. MAR05779
   Na+ [extracellular] + threonine [cytosol] + valine [extracellular] => Na+ [cytosol] + threonine [extracellular] + valine [cytosol]
   Genes: SLC7A6
   Evidence: PMID 14770309, 14770310

1161. Transport of L-Threonine by Atb0 Transporter
   chloride [extracellular] + 2 Na+ [extracellular] + threonine [extracellular] => chloride [cytosol] + 2 Na+ [cytosol] + threonine [cytosol]
   Genes: SLC6A14
   Evidence: PMID 18195088 Closed in the default model.

1162. MAR05952
   ornithine [extracellular] + threonine [cytosol] => ornithine [cytosol] + threonine [extracellular]
   Genes: SLC7A9 and SLC7A6 and SLC3A1
   Evidence: PMID 14770309, 14770310 Closed in the default model.

1163. MAR05117
   threonine [cytosol] => threonine [mitochondria]
   Evidence: PMID 911815, 12930836, 16288981 Closed in the default model.

1164. MAR05546
   tyrosine [cytosol] + valine [extracellular] <=> tyrosine [extracellular] + valine [cytosol]
   Genes: SLC7A5
   Evidence: PMID 14770309, 14770310

1165. MAR05318
   Na+ [extracellular] + tyrosine [extracellular] => Na+ [cytosol] + tyrosine [cytosol]
   Genes: SLC6A19 or SLC6A14 Closed in the default model.

1166. MAR05074
   tyrosine [cytosol] => tyrosine [extracellular]
   Genes: (SLC7A8 and SLC3A2) or SLC7A2 or SLC7A5 or SLC16A10 or SLC36A1 or SLC7A1 or SLC43A1 or SLC7A7 or SLC7A3 or SLC43A2
   Evidence: PMID 12930836, 16288981, 911815, 10049700, 10574970, 11389679, 11557028, 11564694, 12824232, 14574404 Closed in the default model.

1167. MAR05697
   Na+ [extracellular] + tryptophan [cytosol] + tyrosine [extracellular] => Na+ [cytosol] + tryptophan [extracellular] + tyrosine [cytosol]
   Genes: SLC7A6
   Evidence: PMID 14770309, 14770310

1168. MAR05668
   Na+ [extracellular] + tryptophan [extracellular] + tyrosine [cytosol] => Na+ [cytosol] + tryptophan [cytosol] + tyrosine [extracellular]
   Genes: SLC7A6 or SLC7A5
   Evidence: PMID 14770309, 14770310

1169. MAR05772
   Na+ [extracellular] + tryptophan [cytosol] + valine [extracellular] => Na+ [cytosol] + tryptophan [extracellular] + valine [cytosol]
   Genes: SLC7A6
   Evidence: PMID 14770309, 14770310

1170. MAR05673
   Na+ [extracellular] + tryptophan [extracellular] + valine [cytosol] => Na+ [cytosol] + tryptophan [cytosol] + valine [extracellular]
   Genes: SLC7A6 or SLC7A5
   Evidence: PMID 14770309, 14770310

1171. Transport of 3-Hydroxy-L-Kynurenine
   tryptophan [cytosol] + 3-hydroxy-L-kynurenine [extracellular] <=> 3-hydroxy-L-kynurenine [cytosol] + tryptophan [extracellular]
   Genes: SLC7A5

1172. Transport of L-Tryptophan by Atb0 Transporter
   chloride [extracellular] + 2 Na+ [extracellular] + tryptophan [extracellular] => chloride [cytosol] + 2 Na+ [cytosol] + tryptophan [cytosol]
   Genes: SLC6A14
   Evidence: PMID 18195088 Closed in the default model.

1173. Tyrptophan Transport by B0At3
   chloride [extracellular] + Na+ [extracellular] + tryptophan [extracellular] => chloride [cytosol] + Na+ [cytosol] + tryptophan [cytosol]
   Genes: CLTRN and SLC6A18 Closed in the default model.

1174. MAR05774
   Na+ [extracellular] + tyrosine [cytosol] + valine [extracellular] => Na+ [cytosol] + tyrosine [extracellular] + valine [cytosol]
   Genes: SLC7A6
   Evidence: PMID 14770309, 14770310

1175. MAR05703
   Na+ [extracellular] + tyrosine [extracellular] + valine [cytosol] => Na+ [cytosol] + tyrosine [cytosol] + valine [extracellular]
   Genes: SLC7A6
   Evidence: PMID 14770309, 14770310

1176. MAR05099
   tyrosine [cytosol] + H+ [inner mitochondria] => H+ [mitochondria] + tyrosine [mitochondria]
   Evidence: PMID 12930836, 16288981, 911815, 10049700, 10574970, 11389679, 11557028, 11564694, 12824232, 14574404 Closed in the default model.

1177. Vesicular Transport
   tyrosine [cytosol] => tyrosine [mitochondria]
   Evidence: PMID 10049700, 10574970, 11389679, 11557028, 11564694, 12824232, 12930836, 14574404, 16288981, 911815

1178. MAR09598
   chloride [extracellular] + 2 Na+ [extracellular] + valine [extracellular] => chloride [cytosol] + 2 Na+ [cytosol] + valine [cytosol]
   Genes: SLC6A9 or SLC6A14 Closed in the default model.

1179. MAR05118
   valine [cytosol] + H+ [inner mitochondria] => H+ [mitochondria] + valine [mitochondria] Closed in the default model.

1180. Valine Reversible Mitochondrial Transport
   valine [cytosol] <=> valine [mitochondria]
   Evidence: PMID 11004451

1181. Valine Transport by B0At3
   chloride [extracellular] + Na+ [extracellular] + valine [extracellular] => chloride [cytosol] + Na+ [cytosol] + valine [cytosol]
   Genes: CLTRN and SLC6A18 Closed in the default model.

1182. Transport of L-Tyrosine by Atb0 Transporter
   chloride [extracellular] + 2 Na+ [extracellular] + tyrosine [extracellular] => chloride [cytosol] + 2 Na+ [cytosol] + tyrosine [cytosol]
   Genes: SLC6A14
   Evidence: PMID 18195088 Closed in the default model.

1183. Tyrosine Transport by B0At3
   chloride [extracellular] + Na+ [extracellular] + tyrosine [extracellular] => chloride [cytosol] + Na+ [cytosol] + tyrosine [cytosol]
   Genes: CLTRN and SLC6A18 Closed in the default model.

1184. Transport of L-Phenylalanine by Atb0 Transporter
   chloride [extracellular] + 2 Na+ [extracellular] + phenylalanine [extracellular] => chloride [cytosol] + 2 Na+ [cytosol] + phenylalanine [cytosol]
   Genes: SLC6A14
   Evidence: PMID 18195088 Closed in the default model.

1185. MAR05115
   phenylalanine [cytosol] + H+ [inner mitochondria] => H+ [mitochondria] + phenylalanine [mitochondria]

1186. MAR05116
   phenylalanine [mitochondria] + H+ [inner mitochondria] => H+ [mitochondria] + phenylalanine [cytosol] Closed in the default model.

1187. Transport of L-Kynurenine
   phenylalanine [cytosol] + kynurenine [extracellular] => kynurenine [cytosol] + phenylalanine [extracellular]
   Genes: SLC7A8 Closed in the default model.

1188. Transport of Phenylalanine by Y+Lat1 Or Y+Lat2 with Symport of H
   arginine [cytosol] + H+ [extracellular] + phenylalanine [extracellular] => arginine [extracellular] + H+ [cytosol] + phenylalanine [cytosol]
   Genes: (SLC7A6 and SLC3A2) or (SLC7A7 and SLC3A2)
   Evidence: PMID 11546643, 18195088

1189. Phenylalanine Transport by B0At3
   chloride [extracellular] + Na+ [extracellular] + phenylalanine [extracellular] => chloride [cytosol] + Na+ [cytosol] + phenylalanine [cytosol]
   Genes: CLTRN and SLC6A18 Closed in the default model.

1190. Mitochondrial Carrier (Mc) Tcdb:2.A.29.19.1
   citrulline [cytosol] + ornithine [mitochondria] => citrulline [mitochondria] + ornithine [cytosol]
   Genes: SLC25A2
   Evidence: PMID 14770309, 14770310 Closed in the default model.

1191. Citrulline Mitochondrial Transport via Proton Antiport, EC 3.2.1.14
   citrulline [mitochondria] => citrulline [cytosol]
   Genes: SLC25A15 or SLC25A2
   Evidence: PMID 14598172 Closed in the default model.

1192. MAR06321
   H+ [cytosol] + lysine [mitochondria] => H+ [mitochondria] + lysine [cytosol]
   Genes: SLC25A15 or SLC25A2
   Evidence: PMID 14598172, 8132483 Closed in the default model.

1193. MAR09596
   chloride [extracellular] + lysine [extracellular] + 2 Na+ [extracellular] => chloride [cytosol] + lysine [cytosol] + 2 Na+ [cytosol]
   Genes: SLC6A9 or SLC6A14 Closed in the default model.

1194. MAR06325
   histidine [cytosol] + H+ [inner mitochondria] => H+ [mitochondria] + histidine [mitochondria]
   Genes: SLC25A2 Closed in the default model.

1195. MAR06326
   histidine [mitochondria] + H+ [inner mitochondria] => H+ [mitochondria] + histidine [cytosol]
   Genes: SLC25A2
   Evidence: PMID 14598172, 8132483 Closed in the default model.

1196. MAR06384
   H+ [cytosol] + histidine [extracellular] + Na+ [extracellular] => H+ [extracellular] + histidine [cytosol] + Na+ [cytosol]
   Genes: SLC38A5 or SLC38A2 or SLC6A14
   Evidence: PMID 12845534

1197. MAR09593
   chloride [extracellular] + histidine [extracellular] + 2 Na+ [extracellular] => chloride [cytosol] + histidine [cytosol] + 2 Na+ [cytosol]
   Genes: SLC6A9 or SLC6A14 Closed in the default model.

1198. MAR06379
   homoserine [extracellular] + Na+ [extracellular] => homoserine [cytosol] + Na+ [cytosol]
   Genes: SLC7A2 or SLC7A1 or SLC7A3
   Evidence: PMID 12845534, 10823827, 11452978, 15632147 Closed in the default model.

1199. MAR06383
   H+ [cytosol] + homoserine [extracellular] + Na+ [extracellular] => H+ [extracellular] + homoserine [cytosol] + Na+ [cytosol]
   Genes: SLC7A2 or SLC7A1 or SLC7A3
   Evidence: PMID 12845534 Closed in the default model.

1200. MAR04982
   sarcosine [cytosol] <=> sarcosine [extracellular]
   Evidence: PMID 11004451, 4684694, 5096515, 7388024

1201. MAR08731
   sarcosine [cytosol] => sarcosine [mitochondria] Closed in the default model.

1202. MAR03850
   sarcosine [cytosol] => sarcosine [peroxisome] Closed in the default model.

1203. MAR05101
   glutamine [cytosol] + H+ [inner mitochondria] => glutamine [mitochondria] + H+ [mitochondria]
   Evidence: PMID 11004451, 2015813 Closed in the default model.

1204. MAR05102
   glutamine [mitochondria] + H+ [inner mitochondria] => glutamine [cytosol] + H+ [mitochondria] Closed in the default model.

1205. L-Glutamine Transport via Electroneutral Transporter
   glutamine [cytosol] => glutamine [mitochondria]

1206. MAR06380
   glutamine [extracellular] + H+ [cytosol] + Na+ [extracellular] => glutamine [cytosol] + H+ [extracellular] + Na+ [cytosol]
   Genes: SLC38A5 or SLC38A1 or SLC38A2 or SLC38A4 or SLC6A14
   Evidence: PMID 12845534 Closed in the default model.

1207. Transport of L-Glutamine by Atb0 Transporter
   chloride [extracellular] + glutamine [extracellular] + 2 Na+ [extracellular] => chloride [cytosol] + glutamine [cytosol] + 2 Na+ [cytosol]
   Genes: SLC6A14
   Evidence: PMID 18195088 Closed in the default model.

1208. Glutamine Transport by B0At3
   chloride [extracellular] + glutamine [extracellular] + Na+ [extracellular] => chloride [cytosol] + glutamine [cytosol] + Na+ [cytosol]
   Genes: CLTRN and SLC6A18 Closed in the default model.

1209. MAR06377
   cysteine [extracellular] + Na+ [extracellular] => cysteine [cytosol] + Na+ [cytosol]
   Genes: SLC6A15 or SLC1A5 or SLC1A4 or SLC38A4 or SLC6A19 or SLC6A14
   Evidence: PMID 12845534, 10823827, 11452978, 15632147 Closed in the default model.

1210. MAR09599
   chloride [extracellular] + cysteine [extracellular] + 2 Na+ [extracellular] => chloride [cytosol] + cysteine [cytosol] + 2 Na+ [cytosol]
   Genes: SLC6A9 or SLC6A14 Closed in the default model.

1211. Cysteine Transport by B0At3
   chloride [extracellular] + cysteine [extracellular] + Na+ [extracellular] => chloride [cytosol] + cysteine [cytosol] + Na+ [cytosol]
   Genes: CLTRN and SLC6A18 Closed in the default model.

1212. Diffusion of Putriscine into the Endothelial Cells
   putrescine [extracellular] => putrescine [cytosol]
   Evidence: PMID 9505881, 11564949 Closed in the default model.

1213. MAR04959
   putrescine [cytosol] => putrescine [mitochondria]
   Evidence: PMID 1526979 Closed in the default model.

1214. Transport of Hydroxy-Proline
   alanine [extracellular] + Na+ [extracellular] + trans-4-hydroxy-L-proline [cytosol] => alanine [cytosol] + Na+ [cytosol] + trans-4-hydroxy-L-proline [extracellular]
   Genes: SLC1A4
   Evidence: PMID 14502423, 17475673

1215. Transport of L-Oh-Proline by the Apical Imino Amino Acid Transporters in Kidney And Intestine
   chloride [extracellular] + 2 Na+ [extracellular] + trans-4-hydroxy-L-proline [extracellular] => chloride [cytosol] + 2 Na+ [cytosol] + trans-4-hydroxy-L-proline [cytosol]
   Genes: CLTRN and SLC6A20
   Evidence: PMID 19657969, 15632147, 18195088, 18400692, 19184091

1216. Transport of Trans-4-Hydroxy-L-Proline
   trans-4-hydroxy-L-proline [extracellular] <=> trans-4-hydroxy-L-proline [mitochondria]

1217. Alanine Transport by B0At3
   alanine [extracellular] + chloride [extracellular] + Na+ [extracellular] => alanine [cytosol] + chloride [cytosol] + Na+ [cytosol]
   Genes: CLTRN and SLC6A18 Closed in the default model.

1218. MAR09601
   beta-alanine [extracellular] + chloride [extracellular] + 2 Na+ [extracellular] => beta-alanine [cytosol] + chloride [cytosol] + 2 Na+ [cytosol]
   Genes: SLC6A6 or SLC6A9 or SLC6A14 Closed in the default model.

1219. MAR07736
   ATP [cytosol] + 3 beta-alanine [cytosol] + H2O [cytosol] => ADP [cytosol] + 3 beta-alanine [extracellular] + H+ [cytosol] + Pi [cytosol]
   Genes: SLC32A1

1220. MAR04952
   beta-alanine [extracellular] => beta-alanine [cytosol]
   Evidence: PMID 10721894, 11787643, 12269802, 12504794, 16955229, 17401668, 18599538, 3132542, 487087, 551321, 6418146, 7731061, 8010975, 8382624, 8654117, 8899554, 911815, 917262

1221. MAR04953
   beta-alanine [cytosol] <=> beta-alanine [mitochondria]
   Evidence: PMID 10721894, 11787643, 12269802, 12504794, 16955229, 17401668, 18599538, 3132542, 487087, 551321, 6418146, 7731061, 8010975, 8382624, 8654117, 8899554, 911815, 917262

1222. B-Alanine Secretion via Secretory Vesicle (ATP Driven), EC 2.3.1.65
   ATP [cytosol] + beta-alanine [cytosol] + H2O [cytosol] => ADP [cytosol] + beta-alanine [extracellular] + H+ [cytosol] + Pi [cytosol]
   Genes: SLC32A1
   Evidence: PMID 12750892, 15383652

1223. MAR09602
   beta-alanine [extracellular] + 2 chloride [extracellular] + 3 Na+ [extracellular] => beta-alanine [cytosol] + 2 chloride [cytosol] + 3 Na+ [cytosol]
   Genes: SLC6A12 Closed in the default model.

1224. Transport of Beta Alanine by Pat1 in Renal And Intestinal Cells
   beta-alanine [extracellular] + H+ [extracellular] => beta-alanine [cytosol] + H+ [cytosol]
   Genes: SLC36A1
   Evidence: PMID 17123464, 18400692, 11390972, 15345686, 18195088 Closed in the default model.

1225. MAR09603
   betaine [extracellular] + 2 chloride [extracellular] + 3 Na+ [extracellular] => betaine [cytosol] + 2 chloride [cytosol] + 3 Na+ [cytosol]
   Genes: SLC6A12 Closed in the default model.

1226. MAR09613
   4-aminobutyrate [extracellular] + chloride [extracellular] + 2 Na+ [extracellular] => 4-aminobutyrate [cytosol] + chloride [cytosol] + 2 Na+ [cytosol]
   Genes: SLC6A13 or SLC6A11 or SLC6A1 Closed in the default model.

1227. MAR09620
   chloride [extracellular] + choline [extracellular] + Na+ [extracellular] => chloride [cytosol] + choline [cytosol] + Na+ [cytosol]
   Genes: SLC5A7 Closed in the default model.

1228. MAR04954
   choline [cytosol] <=> choline [extracellular]
   Genes: SLC44A1 or SLC22A2 or SLC44A2 or SLC44A5 or SLC44A3 or SLC22A1 or SLC22A5 or SLC44A4
   Evidence: PMID 16636297, 18632827, 8707261

1229. MAR07734
   choline [extracellular] + Na+ [extracellular] => choline [cytosol] + Na+ [cytosol]
   Genes: SLC5A7 Closed in the default model.

1230. MAR08657
   choline [cytosol] => choline [mitochondria] Closed in the default model.

1231. MAR08361
   choline [cytosol] => choline [nucleus] Closed in the default model.

1232. MAR08524
   choline [cytosol] => choline [Golgi apparatus] Closed in the default model.

1233. MAR08526
   choline [cytosol] => choline [endoplasmic reticulum] Closed in the default model.

1234. Chloride Transport via Hydroxide Antiport (2:1), EC 2.7.3.2
   2 chloride [extracellular] + H2O [cytosol] => 2 chloride [cytosol] + H2O [extracellular]
   Genes: SLC26A6
   Evidence: PMID 12759755

1235. Neurotransmitter:Sodium Symporter (Nss) Tcdb:2.A.22.3.3, EC 2.3.1.86
   chloride [extracellular] + Na+ [extracellular] + taurine [extracellular] => chloride [cytosol] + Na+ [cytosol] + taurine [cytosol]
   Genes: SLC6A6
   Evidence: PMID 12719981

1236. MAR04986
   taurine [cytosol] <=> taurine [peroxisome]
   Genes: SLC6A6

1237. MAR05452
   Na+ [cytosol] + taurine [cytosol] <=> Na+ [peroxisome] + taurine [peroxisome]
   Genes: SLC6A6

1238. Secretion of Taurine
   taurine [cytosol] => taurine [extracellular]
   Evidence: PMID 14992263

1239. MAR05451
   2 Na+ [extracellular] + taurine [extracellular] => 2 Na+ [cytosol] + taurine [cytosol]
   Genes: SLC6A6

1240. Transport of Taurine by Pat1
   H+ [extracellular] + taurine [extracellular] => H+ [cytosol] + taurine [cytosol]
   Genes: SLC36A1
   Evidence: PMID 19074966, 18195088, 18400692, 15345686, 17123464, 11416204 Closed in the default model.

1241. Transport of Guanidinoacetic Acid
   chloride [extracellular] + 2 Na+ [extracellular] + guanidinoacetate [extracellular] => chloride [cytosol] + guanidinoacetate [cytosol] + 2 Na+ [cytosol] Closed in the default model.

1242. Transport of Guanidinoacetic Acid
   guanidinoacetate [extracellular] <=> guanidinoacetate [cytosol]

1243. Transport of 3-Ureidopropionate
   chloride [extracellular] + 2 Na+ [extracellular] + 3-ureidopropionate [extracellular] => 3-ureidopropionate [cytosol] + chloride [cytosol] + 2 Na+ [cytosol] Closed in the default model.

1244. Carnitine Transport by Atb0
   chloride [extracellular] + L-carnitine [extracellular] + 2 Na+ [extracellular] => chloride [cytosol] + L-carnitine [cytosol] + 2 Na+ [cytosol]
   Genes: SLC6A14 Closed in the default model.

1245. MAR08676
   L-carnitine [cytosol] <=> L-carnitine [extracellular]
   Genes: SLC22A4 or SLC22A5

1246. MAR08677
   L-carnitine [extracellular] + Na+ [extracellular] => L-carnitine [cytosol] + Na+ [cytosol]
   Genes: SLC22A16 or SLC22A15 or SLC22A5 Closed in the default model.

1247. MAR00158
   butyryl-CoA [mitochondria] + L-carnitine [cytosol] <=> butyryl-CoA [cytosol] + L-carnitine [mitochondria]
   Genes: ELOVL5 or AGPAT4 or PNPLA3 or TAFAZZIN or LPCAT3 or LPGAT1 or MBOAT7 or ESCO1 or MBOAT2 or EGFR or OXSM or AGPAT3 or SLC33A1 or ELOVL6 or ESCO2 or LPCAT4 or HYAL3 or ELOVL2
   Evidence: PMID 14598172, 6361812, 8132483

1248. MAR00157
   butyryl-CoA [cytosol] => butyryl-CoA [mitochondria] Closed in the default model.

1249. Transport of Hexadecenoate (N-C16:1) via Carnitine Antiport, Mitochondrial, EC 2.7.1.91
   L-carnitine [mitochondria] + palmitolate [cytosol] <=> L-carnitine [cytosol] + palmitolate [mitochondria]
   Evidence: PMID 22041191

1250. MAR02590
   L-carnitine [cytosol] => L-carnitine [mitochondria]
   Genes: SLC25A20 or SLC22A5
   Evidence: PMID 10460205, 1296165, 16288981, 17466261, 2199597, 6219439, 6361812, 8353366 Closed in the default model.

1251. MAR03026
   L-carnitine [cytosol] => L-carnitine [peroxisome]
   Genes: SLC22A5
   Evidence: PMID 10460205, 1296165, 16288981, 17466261, 2199597, 6219439, 6361812, 8353366 Closed in the default model.

1252. Facilitated Diffusion
   L-carnitine [cytosol] + L-palmitoylcarnitine [peroxisome] <=> L-carnitine [peroxisome] + L-palmitoylcarnitine [cytosol]
   Evidence: PMID 14598172, 1735445, 18406340, 1988962, 2351134, 2355017, 6361812, 7892212, 8132483

1253. Esterification of Butyrylcoa to Butyrylcarnitine for Transport
   butyryl-CoA + L-carnitine <=> CoA + O-butanoylcarnitine  (peroxisome)
   Genes: CROT
   Evidence: PMID 11356164, 15492013

1254. Transport of Bytyrylcarnitine from Peroxisomes
   O-butanoylcarnitine [peroxisome] <=> O-butanoylcarnitine [cytosol]
   Genes: SLC25A20
   Evidence: PMID 11257506

1255. Transport of Bytyrylcarnitine into Mitochondrial Matrix
   O-butanoylcarnitine [cytosol] <=> O-butanoylcarnitine [mitochondria]
   Genes: SLC25A20
   Evidence: PMID 11257506